# Metabolic pathways - Mycobacterium tuberculosis Beijing/NITR203 (part 6 of 8)
KEGG pathway mtj01100
Organism: Mycobacterium tuberculosis Beijing/NITR203 (Prokaryotes > Bacteria > Actinomycetota > Mycobacterium)
The steps and any description are KEGG's general ones. This genome's genes are matched to them by orthology.

Further reactions
  D-Ribose 5-phosphate + D-Glyceraldehyde 3-phosphate + L-Glutamine <=> Pyridoxal phosphate. D-Ribose 5-phosphate + D-Glyceraldehyde 3-phosphate + L-Glutamine <=> Pyridoxal phosphate + L-Glutamate + 3 H2O + Orthophosphate (R10089, EC 4.3.3.6). Catalysed by pyridoxal 5'-phosphate synthase pdxS subunit: J112_13980; pyridoxal 5'-phosphate synthase pdxT subunit: J112_13970.
  2-Oxoadipate <=> Glutaryl-CoA. 2-Oxoadipate + CoA + NAD+ <=> Glutaryl-CoA + CO2 + NADH + H+ (R01933, EC 1.2.1.-). Catalysed by dihydrolipoyl dehydrogenase: J112_02460.
  Malonyl-[acyl-carrier protein] + Hexadecanoyl-[acp] <=> 3-Oxostearoyl-[acp]. Hexadecanoyl-[acp] + Malonyl-[acyl-carrier protein] <=> 3-Oxostearoyl-[acp] + Acyl-carrier protein + CO2 (R07762, EC 2.3.1.179). Catalysed by 3-oxoacyl-[acyl-carrier-protein] synthase II: J112_20430.
  3-Oxostearoyl-[acp] <=> (3R)-3-Hydroxyoctadecanoyl-[acyl-carrier protein]. 3-Oxostearoyl-[acp] + NADPH + H+ <=> (3R)-3-Hydroxyoctadecanoyl-[acyl-carrier protein] + NADP+ (R07763, EC 1.1.1.100). Catalysed by 3-oxoacyl-[acyl-carrier protein] reductase: fabG.
  Retinol <=> Retinal. Retinol + NAD+ <=> Retinal + NADH + H+ (R02124, EC 1.1.1.1). Catalysed by alcohol dehydrogenase: J112_00905, J112_08215; S-(hydroxymethyl)glutathione dehydrogenase / alcohol dehydrogenase: J112_04095; alcohol dehydrogenase, propanol-preferring: J112_09925.
  CoA <=> Acyl-carrier protein. CoA + Apo-[acyl-carrier protein] <=> Adenosine 3',5'-bisphosphate + Acyl-carrier protein (R01625, EC 2.7.8.7). Catalysed by holo-[acyl-carrier protein] synthase: acpS (J112_13535).
  Pantetheine 4'-phosphate <=> Dephospho-CoA. Dephospho-CoA + H2O <=> Pantetheine 4'-phosphate + AMP (R03036, EC 3.6.1.9). Catalysed by nucleoside triphosphate diphosphatase: J112_05505.
  Hexadecanoyl-[acp] <=> Hexadecenoyl-[acyl-carrier protein]. Hexadecanoyl-[acp] + 2 Reduced ferredoxin + Oxygen + 2 H+ <=> Hexadecenoyl-[acyl-carrier protein] + 2 Oxidized ferredoxin + 2 H2O (R08161, EC 1.14.19.2). Catalysed by acyl-[acyl-carrier protein] desaturase: J112_04425; acyl-[acyl-carrier protein] desaturase: J112_05910.
  Acetoacetyl-CoA <=> Acetoacetate. Succinyl-CoA + Acetoacetate <=> Succinate + Acetoacetyl-CoA (R00410, EC 2.8.3.5). Catalysed by 3-oxoacid CoA-transferase subunit A: J112_13430; 3-oxoacid CoA-transferase subunit B: J112_13425.
  Acetoacetyl-CoA <=> (S)-3-Hydroxybutanoyl-CoA. (S)-3-Hydroxybutanoyl-CoA + NADP+ <=> Acetoacetyl-CoA + NADPH + H+ (R01976, EC 1.1.1.157). Catalysed by 3-hydroxybutyryl-CoA dehydrogenase: J112_02490, J112_09150.
  (S)-3-Hydroxybutanoyl-CoA <=> (R)-3-Hydroxybutanoyl-CoA (R03276, EC 5.1.2.3). Catalysed by 3-hydroxyacyl-CoA dehydrogenase / enoyl-CoA hydratase / 3-hydroxybutyryl-CoA epimerase: J112_04625.
  3-Oxopropanoate <=> beta-Alanine. beta-Alanine + 2-Oxoglutarate <=> 3-Oxopropanoate + L-Glutamate (R00908, EC 2.6.1.19). Catalysed by 4-aminobutyrate aminotransferase / (S)-3-amino-2-methylpropionate transaminase / 5-aminovalerate transaminase: J112_13885.
  Propanoyl-CoA <=> Propanoyl phosphate. Propanoyl-CoA + Orthophosphate <=> Propanoyl phosphate + CoA (R00921, EC 2.3.1.8). Catalysed by phosphate acetyltransferase: J112_02175.
  Propanoyl-CoA <=> 2-Methylacetoacetyl-CoA. Propanoyl-CoA + Acetyl-CoA <=> CoA + 2-Methylacetoacetyl-CoA (R00927, EC 2.3.1.16). Catalysed by acetyl-CoA acyltransferase: J112_14935.
  Propanoyl-CoA <=> Enzyme N6-(S-propyldihydrolipoyl)lysine. Propanoyl-CoA + Enzyme N6-(dihydrolipoyl)lysine <=> CoA + Enzyme N6-(S-propyldihydrolipoyl)lysine (R10998, EC 2.3.1.168). Catalysed by 2-oxoisovalerate dehydrogenase E2 component (dihydrolipoyl transacylase): J112_13385.
  2,5-Dichloro-4-oxohex-2-enedioate <=> 2,5-Dichloro-carboxymethylenebut-2-en-4-olide. 2,5-Dichloro-carboxymethylenebut-2-en-4-olide + H2O <=> 2,5-Dichloro-4-oxohex-2-enedioate (R06835, EC 3.1.1.45). Catalysed by carboxymethylenebutenolidase: J112_10985, J112_14810.
  L-Glutamate <=> L-Glutamine. L-Glutamine + H2O <=> L-Glutamate + Ammonia (R00256, EC 3.5.1.2, 6.3.5.5). Catalysed by carbamoyl-phosphate synthase large subunit: carB; carbamoyl-phosphate synthase small subunit: J112_07450; phosphoribosylformylglycinamidine synthase subunit PurQ / glutaminase: J112_04240.
  L-Glutamate <=> D-Glutamate (R00260, EC 5.1.1.3). Catalysed by glutamate racemase: J112_07215.
  2-Oxoglutarate <=> L-Glutamate. 2 L-Glutamate + NADP+ <=> L-Glutamine + 2-Oxoglutarate + NADPH + H+ (R00114, EC 1.4.1.13). Catalysed by glutamate synthase (NADPH) large chain: J112_20745; glutamate synthase (NADPH) small chain: gltD.
  L-Glutamate <=> (S)-1-Pyrroline-5-carboxylate. (S)-1-Pyrroline-5-carboxylate + NAD+ + 2 H2O <=> L-Glutamate + NADH + H+ (R00707, EC 1.2.1.88). Catalysed by 1-pyrroline-5-carboxylate dehydrogenase: J112_06410.
  2-Oxoglutarate <=> L-Glutamate. L-Glutamate + NAD+ + H2O <=> 2-Oxoglutarate + Ammonia + NADH + H+ (R00243, EC 1.4.1.2). Catalysed by glutamate dehydrogenase: J112_13280.
  Glycine + 2-Oxoglutarate <=> Glyoxylate + L-Glutamate. Glycine + H2O + Oxygen <=> Glyoxylate + Ammonia + Hydrogen peroxide (R00366, EC 1.4.3.3). Catalysed by D-amino-acid oxidase: J112_10150.
  L-erythro-4-Hydroxyglutamate <=> L-1-Pyrroline-3-hydroxy-5-carboxylate. L-1-Pyrroline-3-hydroxy-5-carboxylate + NAD+ + 2 H2O <=> L-erythro-4-Hydroxyglutamate + NADH + H+ (R04444, EC 1.2.1.88). Catalysed by 1-pyrroline-5-carboxylate dehydrogenase: J112_06410.
  L-erythro-4-Hydroxyglutamate <=> L-1-Pyrroline-3-hydroxy-5-carboxylate. L-1-Pyrroline-3-hydroxy-5-carboxylate + NADP+ + 2 H2O <=> L-erythro-4-Hydroxyglutamate + NADPH + H+ (R04445, EC 1.2.1.88). Catalysed by 1-pyrroline-5-carboxylate dehydrogenase: J112_06410.
  L-erythro-4-Hydroxyglutamate <=> L-4-Hydroxyglutamate semialdehyde. L-erythro-4-Hydroxyglutamate + NADH + H+ <=> L-4-Hydroxyglutamate semialdehyde + NAD+ + H2O (R05051, EC 1.2.1.88). Catalysed by 1-pyrroline-5-carboxylate dehydrogenase: J112_06410.
  Glyoxylate <=> Glycolate. Glycolate + Acceptor <=> Glyoxylate + Reduced acceptor (R00476, EC 1.1.99.14). Catalysed by glycolate dehydrogenase FAD-linked subunit: J112_06765, J112_12225.
  Pyruvate <=> (S)-Lactate. (S)-Lactate + 2 Ferricytochrome c <=> Pyruvate + 2 Ferrocytochrome c + 2 H+ (R00196, EC 1.1.2.3). Catalysed by L-lactate dehydrogenase (cytochrome): J112_09975.
  Acetate <=> Acetyl adenylate. ATP + Acetate <=> Diphosphate + Acetyl adenylate (R00316, EC 6.2.1.1). Catalysed by acetyl-CoA synthetase: J112_19710.
  Acetyl adenylate <=> Acetyl-CoA. Acetyl adenylate + CoA <=> AMP + Acetyl-CoA (R00236, EC 6.2.1.1). Catalysed by acetyl-CoA synthetase: J112_19710.
  Acetaldehyde <=> Acetate. Acetaldehyde + NAD+ + H2O <=> Acetate + NADH + H+ (R00710, EC 1.2.1.3). Catalysed by aldehyde dehydrogenase (NAD+): J112_00805, J112_01215, J112_04130.
  Acetaldehyde <=> Acetate. Acetaldehyde + NADP+ + H2O <=> Acetate + NADPH + H+ (R00711, EC 1.2.1.-). Catalysed by aldehyde dehydrogenase: J112_02440.
  Acetyl phosphate <=> Acetate. Acetyl phosphate + H2O <=> Acetate + Orthophosphate (R00317, EC 3.6.1.7). Catalysed by acylphosphatase: J112_15645.
  Pyruvate <=> L-Cysteine. L-Cysteine + H2O <=> Hydrogen sulfide + Pyruvate + Ammonia (R00782, EC 4.4.1.13). Catalysed by cysteine-S-conjugate beta-lyase: J112_00410, J112_12280.
  L-Cystine <=> Thiocysteine. L-Cystine + H2O <=> Pyruvate + Ammonia + Thiocysteine (R02408, EC 4.4.1.13). Catalysed by cysteine-S-conjugate beta-lyase: J112_00410, J112_12280.
  D-Alanine <=> D-Alanyl-D-alanine. ATP + 2 D-Alanine <=> ADP + Orthophosphate + D-Alanyl-D-alanine (R01150, EC 6.3.2.4). Catalysed by D-alanine-D-alanine ligase: ddl (J112_15960).
  Pyruvate <=> Mercaptopyruvate. Mercaptopyruvate + Thioredoxin <=> Hydrogen sulfide + Pyruvate + Thioredoxin disulfide (R03105, EC 2.8.1.2). Catalysed by thiosulfate/3-mercaptopyruvate sulfurtransferase: J112_04380, J112_12270, J112_16705, J112_17645.
  L-Cysteine + [Enzyme]-cysteine <=> [Enzyme]-S-sulfanylcysteine. [Enzyme]-cysteine + L-Cysteine <=> [Enzyme]-S-sulfanylcysteine + L-Alanine (R07460, EC 2.8.1.7). Catalysed by cysteine desulfurase: J112_16205.
  3-Sulfino-L-alanine <=> Hypotaurine. 3-Sulfino-L-alanine <=> Hypotaurine + CO2 (R02466, EC 4.1.1.15). Catalysed by glutamate decarboxylase: J112_18480.
  Taurine <=> L-Cysteate. L-Cysteate <=> Taurine + CO2 (R01682, EC 4.1.1.15). Catalysed by glutamate decarboxylase: J112_18480.
  Phosphoenolpyruvate <=> Pyruvate. Nucleoside triphosphate + Pyruvate <=> NDP + Phosphoenolpyruvate (R02320, EC 2.7.1.40). Catalysed by pyruvate kinase: J112_08655.
  Phosphoenolpyruvate <=> Enolpyruvoyl-2-diphospho-5'-guanosine. Phosphoenolpyruvate + GTP <=> Enolpyruvoyl-2-diphospho-5'-guanosine + Diphosphate (R12646, EC 2.7.7.105). Catalysed by 2-phospho-L-lactate/phosphoenolpyruvate guanylyltransferase: J112_15970.
  Enolpyruvoyl-2-diphospho-5'-guanosine <=> Dehydro coenzyme F420-0. Enolpyruvoyl-2-diphospho-5'-guanosine + 7,8-Didemethyl-8-hydroxy-5-deazariboflavin <=> GMP + Dehydro coenzyme F420-0 (R12648, EC 2.7.8.28). Catalysed by LPPG:FO 2-phospho-L-lactate transferase: J112_17520.
  Dehydro coenzyme F420-0 <=> Coenzyme F420-0. Coenzyme F420-0 + FMN <=> Dehydro coenzyme F420-0 + Reduced FMN (R12720, EC 1.3.8.17). Catalysed by dehydro coenzyme F420 reductase / coenzyme F420-0:L-glutamate ligase / coenzyme F420-1:gamma-L-glutamate ligase: J112_17525.
  Oxaloacetate <=> L-Aspartate. L-Aspartate + H2O + Oxygen <=> Oxaloacetate + Ammonia + Hydrogen peroxide (R00357, EC 1.4.3.16). Catalysed by L-aspartate oxidase: J112_08545.
  2-Oxoglutarate <=> Succinyl-CoA. 2-Oxoglutarate + CoA + NAD+ <=> Succinyl-CoA + CO2 + NADH + H+ (R08549, EC 1.2.1.105). Catalysed by dihydrolipoyl dehydrogenase: J112_02460; multifunctional 2-oxoglutarate metabolism enzyme: kgd.
  D-Glutamate <=> D-Glutamine. D-Glutamine + H2O <=> D-Glutamate + Ammonia (R01579, EC 3.5.1.2). Catalysed by phosphoribosylformylglycinamidine synthase subunit PurQ / glutaminase: J112_04240.
  Lanosterol <=> 4,4-Dimethyl-5alpha-cholesta-8,14,24-trien-3beta-ol. Lanosterol + 6 Reduced ferredoxin + 6 H+ + 3 Oxygen <=> 4,4-Dimethyl-5alpha-cholesta-8,14,24-trien-3beta-ol + Formate + 6 Oxidized ferredoxin + 4 H2O (R12323, EC 1.14.15.36). Catalysed by sterol 14alpha-demethylase: J112_04110.
  2-Methylpropanoyl-CoA <=> 2-Methylprop-2-enoyl-CoA. 2-Methylpropanoyl-CoA + Acceptor <=> 2-Methylprop-2-enoyl-CoA + Reduced acceptor (R02661, EC 1.3.8.5, 1.3.8.7). Catalysed by acyl-CoA dehydrogenase: J112_00720, J112_00850, J112_01255, J112_05265, J112_16840; short-chain 2-methylacyl-CoA dehydrogenase: J112_13410.
  2-Methylprop-2-enoyl-CoA <=> (S)-3-Hydroxyisobutyryl-CoA. 2-Methylprop-2-enoyl-CoA + H2O <=> (S)-3-Hydroxyisobutyryl-CoA (R04224, EC 4.2.1.17). Catalysed by enoyl-CoA hydratase: J112_05780, J112_07905, J112_13330, J112_16280; 3-hydroxyacyl-CoA dehydrogenase / enoyl-CoA hydratase / 3-hydroxybutyryl-CoA epimerase: J112_04625.
  (S)-3-Hydroxyisobutyrate <=> (S)-Methylmalonate semialdehyde. (S)-3-Hydroxyisobutyrate + NAD+ <=> (S)-Methylmalonate semialdehyde + NADH + H+ (R05066, EC 1.1.1.31). Catalysed by 3-hydroxyisobutyrate dehydrogenase: J112_04040.
  (S)-Methylmalonate semialdehyde <=> Propanoyl-CoA. (S)-Methylmalonate semialdehyde + CoA + NAD+ <=> Propanoyl-CoA + CO2 + NADH + H+ (R00935, EC 1.2.1.27). Catalysed by malonate-semialdehyde dehydrogenase (acetylating) / methylmalonate-semialdehyde dehydrogenase: J112_04050.
  (S)-Methylmalonate semialdehyde <=> Methylmalonate. (S)-Methylmalonate semialdehyde + NAD+ + H2O <=> Methylmalonate + NADH + H+ (R03869, EC 1.2.1.3). Catalysed by aldehyde dehydrogenase (NAD+): J112_00805, J112_01215, J112_04130.
  (S)-Methylmalonate semialdehyde <=> L-3-Aminoisobutanoate. L-3-Aminoisobutanoate + 2-Oxoglutarate <=> (S)-Methylmalonate semialdehyde + L-Glutamate (R04188, EC 2.6.1.22). Catalysed by 4-aminobutyrate aminotransferase / (S)-3-amino-2-methylpropionate transaminase / 5-aminovalerate transaminase: J112_13885.
  2-Methylpropanoyl-CoA <=> [Dihydrolipoyllysine-residue (2-methylpropanoyl)transferase] S-(2-methylpropanoyl)dihydrolipoyllysine. 2-Methylpropanoyl-CoA + Enzyme N6-(dihydrolipoyl)lysine <=> CoA + [Dihydrolipoyllysine-residue (2-methylpropanoyl)transferase] S-(2-methylpropanoyl)dihydrolipoyllysine (R02662, EC 2.3.1.168). Catalysed by 2-oxoisovalerate dehydrogenase E2 component (dihydrolipoyl transacylase): J112_13385.
  2-Phenylacetamide <=> Phenylacetic acid. 2-Phenylacetamide + H2O <=> Phenylacetic acid + Ammonia (R02540, EC 3.5.1.4). Catalysed by amidase: J112_06800, J112_12680, J112_15465, J112_17020, J112_18165.
  L-Phenylalanine <=> 2-Phenylacetamide. L-Phenylalanine + Oxygen <=> 2-Phenylacetamide + CO2 (R00698, EC 1.11.1.21). Catalysed by catalase-peroxidase: J112_10170.
  Mandelonitrile <=> Prunasin. Prunasin + H2O <=> Mandelonitrile + D-Glucose (R02558, EC 3.2.1.21). Catalysed by beta-glucosidase: J112_01025.
  Prunasin <=> Amygdalin. Prunasin + D-Glucose <=> Amygdalin + H2O (R02985, EC 3.2.1.21). Catalysed by beta-glucosidase: J112_01025.
  Quercetin <=> Isoquercitrin. Isoquercitrin + H2O <=> Quercetin + beta-D-Glucose (R13065, EC 3.2.1.21). Catalysed by beta-glucosidase: J112_01025.
  4-Coumaryl alcohol <=> p-Hydroxyphenyl lignin (R04007, EC 1.11.1.21). Catalysed by catalase-peroxidase: J112_10170.
  Coniferyl alcohol <=> Guaiacyl lignin (R02596, EC 1.11.1.21). Catalysed by catalase-peroxidase: J112_10170.
  Sinapyl alcohol <=> Syringyl lignin (R03919, EC 1.11.1.21). Catalysed by catalase-peroxidase: J112_10170.
  Itaconate <=> Itaconyl-CoA. ATP + Itaconate + CoA <=> ADP + Orthophosphate + Itaconyl-CoA (R02404, EC 6.2.1.5). Catalysed by succinyl-CoA synthetase alpha subunit: J112_05140; succinyl-CoA synthetase beta subunit: sucC.
  D-Fructose 6-phosphate <=> D-Fructose 1,6-bisphosphate. Diphosphate + D-Fructose 6-phosphate <=> Orthophosphate + D-Fructose 1,6-bisphosphate (R00764, EC 2.7.1.90). Catalysed by ATP-dependent phosphofructokinase / diphosphate-dependent phosphofructokinase: J112_16115.
  GTP <=> GMP. GTP + H2O <=> GMP + Diphosphate (R00426, EC 3.6.1.9). Catalysed by nucleoside triphosphate diphosphatase: J112_05505.
  GTP <=> Guanosine 3'-diphosphate 5'-triphosphate. ATP + GTP <=> AMP + Guanosine 3'-diphosphate 5'-triphosphate (R00429, EC 2.7.6.5). Catalysed by GTP diphosphokinase / guanosine-3',5'-bis(diphosphate) 3'-diphosphatase: J112_13855.
  Guanosine 3'-diphosphate 5'-triphosphate <=> Guanosine 3',5'-bis(diphosphate). Guanosine 3'-diphosphate 5'-triphosphate + H2O <=> Guanosine 3',5'-bis(diphosphate) + Orthophosphate (R03409, EC 3.6.1.11, 3.6.1.40). Catalysed by exopolyphosphatase / guanosine-5'-triphosphate,3'-diphosphate pyrophosphatase: J112_02645, J112_05530.
  Guanosine 3',5'-bis(diphosphate) <=> GDP. Guanosine 3',5'-bis(diphosphate) + H2O <=> GDP + Diphosphate (R00336, EC 3.1.7.2). Catalysed by GTP diphosphokinase / guanosine-3',5'-bis(diphosphate) 3'-diphosphatase: J112_13855.
  GDP <=> GTP. GTP + Pyruvate <=> GDP + Phosphoenolpyruvate (R00430, EC 2.7.1.40). Catalysed by pyruvate kinase: J112_08655.
  GTP <=> 3',5'-Cyclic GMP. GTP <=> 3',5'-Cyclic GMP + Diphosphate (R00434, EC 4.6.1.1). Catalysed by adenylate cyclase: J112_06805, J112_08695, J112_19595.
  Guanosine <=> Guanine. Guanosine + H2O <=> Guanine + D-Ribose (R01677, EC 3.2.2.1). Catalysed by purine nucleosidase: J112_18260.
  Guanine <=> GMP. GMP + Diphosphate <=> Guanine + 5-Phospho-alpha-D-ribose 1-diphosphate (R01229, EC 2.4.2.8). Catalysed by hypoxanthine phosphoribosyltransferase: J112_19485.
  Xanthosine <=> Xanthine. Xanthosine + H2O <=> Xanthine + D-Ribose (R02143, EC 3.2.2.1). Catalysed by purine nucleosidase: J112_18260.
  Xanthine <=> Xanthosine 5'-phosphate. Xanthosine 5'-phosphate + Diphosphate <=> Xanthine + 5-Phospho-alpha-D-ribose 1-diphosphate (R02142, EC 2.4.2.8). Catalysed by hypoxanthine phosphoribosyltransferase: J112_19485.
  Xanthosine <=> Xanthine. Xanthosine + Orthophosphate <=> Xanthine + alpha-D-Ribose 1-phosphate (R02297, EC 2.4.2.1). Catalysed by purine-nucleoside phosphorylase: J112_17765.
  1,7-Dimethylxanthine <=> 5-Acetylamino-6-formylamino-3-methyluracil (R07940, EC 2.3.1.5). Catalysed by arylamine N-acetyltransferase: J112_19200.
  dGTP <=> dGMP. dGTP + H2O <=> dGMP + Diphosphate (R01855, EC 3.6.1.-). Catalysed by XTP/dITP diphosphohydrolase: J112_07230.
  dGTP <=> Deoxyguanosine. dGTP + H2O <=> Deoxyguanosine + Triphosphate (R01856, EC 3.1.5.1). Catalysed by dGTPase: J112_12575.
  Deoxyguanosine <=> Guanine. Deoxyguanosine + Orthophosphate <=> Guanine + 2-Deoxy-D-ribose 1-phosphate (R01969, EC 2.4.2.1). Catalysed by purine-nucleoside phosphorylase: J112_17765.
  Dihydrofolate <=> Folate. Dihydrofolate + NAD+ <=> Folate + NADH + H+ (R02235, EC 1.5.1.3). Catalysed by dihydrofolate reductase: J112_14800.
  Folate <=> Tetrahydrofolate. Tetrahydrofolate + 2 NAD+ <=> Folate + 2 NADH + 2 H+ (R00937, EC 1.5.1.3). Catalysed by dihydrofolate reductase: J112_14800.
  Tetrahydrofolate <=> 10-Formyltetrahydrofolate. 10-Formyltetrahydrofolate + H2O <=> Formate + Tetrahydrofolate (R00944, EC 3.5.1.10). Catalysed by formyltetrahydrofolate deformylase: purU (J112_15865).
  Folinic acid <=> 5,10-Methenyltetrahydrofolate. ATP + Folinic acid + H+ <=> ADP + Orthophosphate + 5,10-Methenyltetrahydrofolate (R02301, EC 6.3.3.2). Catalysed by 5-formyltetrahydrofolate cyclo-ligase: J112_05355.
  Tetrahydrofolate <=> 10-Formyltetrahydrofolate. L-Methionyl-tRNA + 10-Formyltetrahydrofolate <=> Tetrahydrofolate + N-Formylmethionyl-tRNA (R03940, EC 2.1.2.9). Catalysed by methionyl-tRNA formyltransferase: fmt (J112_07570).
  Tetrahydrofolate <=> 5,10-Methenyltetrahydrofolate. 5'-Phosphoribosylglycinamide + 5,10-Methenyltetrahydrofolate + H2O <=> 5'-Phosphoribosyl-N-formylglycinamide + Tetrahydrofolate (R04326, EC 2.1.2.2). Catalysed by phosphoribosylglycinamide formyltransferase 1: purN.
  Folate <=> Tetrahydrofolate. Tetrahydrofolate + 2 NADP+ <=> Folate + 2 NADPH + 2 H+ (R00940, EC 1.5.1.3). Catalysed by dihydrofolate reductase: J112_14800.
  Dihydrofolate <=> Folate. Dihydrofolate + NADP+ <=> Folate + NADPH + H+ (R02236, EC 1.5.1.3). Catalysed by dihydrofolate reductase: J112_14800.
  L-Methionine <=> Methanethiol. O-Acetyl-L-homoserine + Methanethiol <=> L-Methionine + Acetate (R00651, EC 2.5.1.49). Catalysed by O-acetylhomoserine (thiol)-lyase: J112_17950.
  Thiosulfate <=> Sulfite. Thiosulfate + Cyanide ion <=> Sulfite + Thiocyanate (R01931, EC 2.8.1.1). Catalysed by thiosulfate/3-mercaptopyruvate sulfurtransferase: J112_04380, J112_12270, J112_16705, J112_17645.
  Adenylyl sulfate <=> P1,P4-Bis(5'-adenosyl)tetraphosphate. Adenylyl sulfate + ATP <=> Sulfate + P1,P4-Bis(5'-adenosyl)tetraphosphate (R01618, EC 2.7.7.53). Catalysed by ATP adenylyltransferase: J112_14020.
  AMP <=> Adenosine. ATP + Adenosine <=> ADP + AMP (R00185, EC 2.7.1.20). Catalysed by adenosine kinase: J112_11810.
  Adenosine <=> Adenine. Adenosine + H2O <=> Adenine + D-Ribose (R01245, EC 3.2.2.1). Catalysed by purine nucleosidase: J112_18260.
  Adenosine <=> Adenine. Adenosine + Orthophosphate <=> Adenine + alpha-D-Ribose 1-phosphate (R01561, EC 2.4.2.1). Catalysed by purine-nucleoside phosphorylase: J112_17765; purine-nucleoside/S-methyl-5'-thioadenosine phosphorylase / adenosine deaminase: J112_11520.
  AMP <=> Adenine. AMP + Diphosphate <=> Adenine + 5-Phospho-alpha-D-ribose 1-diphosphate (R00190, EC 2.4.2.7). Catalysed by adenine phosphoribosyltransferase: J112_13860.
  P1,P4-Bis(5'-adenosyl)tetraphosphate <=> ADP. ADP + ATP <=> Orthophosphate + P1,P4-Bis(5'-adenosyl)tetraphosphate (R00126, EC 2.7.7.53). Catalysed by ATP adenylyltransferase: J112_14020.
  ATP <=> AMP. ATP + H2O <=> AMP + Diphosphate (R00087, EC 3.6.1.9). Catalysed by nucleoside triphosphate diphosphatase: J112_05505.
  ATP <=> 3',5'-Cyclic AMP. ATP <=> 3',5'-Cyclic AMP + Diphosphate (R00089, EC 4.6.1.1). Catalysed by adenylate cyclase: J112_06805, J112_08695, J112_19595.
  3',5'-Cyclic AMP <=> AMP. 3',5'-Cyclic AMP + H2O <=> AMP (R00191, EC 3.1.4.53). Catalysed by 3',5'-cyclic-AMP phosphodiesterase: J112_04325.
  dATP <=> dADP. dATP + Pyruvate <=> dADP + Phosphoenolpyruvate (R01138, EC 2.7.1.40). Catalysed by pyruvate kinase: J112_08655.
  dADP <=> dAMP. ATP + dAMP <=> ADP + dADP (R01547, EC 2.7.4.3). Catalysed by adenylate kinase: adk.
  Deoxyadenosine <=> Deoxyinosine. Deoxyadenosine + H2O <=> Deoxyinosine + Ammonia (R02556, EC 3.5.4.4). Catalysed by adenosine deaminase: J112_17805.
  Deoxyadenosine <=> Adenine. Deoxyadenosine + Orthophosphate <=> Adenine + 2-Deoxy-D-ribose 1-phosphate (R02557, EC 2.4.2.1). Catalysed by purine-nucleoside phosphorylase: J112_17765.
  Methanethiol <=> Dimethyl sulfide. S-Adenosyl-L-methionine + Methanethiol <=> S-Adenosyl-L-homocysteine + Dimethyl sulfide (R11546, EC 2.1.1.334). Catalysed by methanethiol S-methyltransferase: J112_17395.
  Cob(I)yrinate a,c diamide <=> Adenosyl cobyrinate a,c diamide. Cob(I)yrinate a,c diamide + ATP <=> Adenosyl cobyrinate a,c diamide + Triphosphate (R05220, EC 2.5.1.17). Catalysed by cob(I)alamin adenosyltransferase: J112_07080; cob(I)alamin adenosyltransferase: J112_15255.
  1-(5'-Phosphoribosyl)-5-amino-4-imidazolecarboxamide <=> 5-Amino-4-imidazolecarboxyamide. 1-(5'-Phosphoribosyl)-5-amino-4-imidazolecarboxamide + Diphosphate <=> 5-Amino-4-imidazolecarboxyamide + 5-Phospho-alpha-D-ribose 1-diphosphate (R04378, EC 2.4.2.7). Catalysed by adenine phosphoribosyltransferase: J112_13860.
  Inosine <=> Hypoxanthine. Inosine + H2O <=> Hypoxanthine + D-Ribose (R01770, EC 3.2.2.1). Catalysed by purine nucleosidase: J112_18260.
  Hypoxanthine <=> Deoxyinosine. Deoxyinosine + Orthophosphate <=> Hypoxanthine + 2-Deoxy-D-ribose 1-phosphate (R02748, EC 2.4.2.1). Catalysed by purine-nucleoside phosphorylase: J112_17765.
  IMP <=> Hypoxanthine. IMP + Diphosphate <=> Hypoxanthine + 5-Phospho-alpha-D-ribose 1-diphosphate (R01132, EC 2.4.2.8). Catalysed by hypoxanthine phosphoribosyltransferase: J112_19485.
  IMP <=> GMP. IMP + Ammonia + NADP+ <=> GMP + NADPH + H+ (R01134, EC 1.7.1.7). Catalysed by GMP reductase: J112_09830.
  Dimethylallyl diphosphate <=> tRNA containing 6-isopentenyladenosine. Dimethylallyl diphosphate + tRNA adenine <=> Diphosphate + tRNA containing 6-isopentenyladenosine (R01122, EC 2.5.1.75). Catalysed by tRNA dimethylallyltransferase: miaA (J112_14610).
  3-Methyl-2-oxobutanoic acid <=> L-Valine. L-Valine + Pyruvate <=> 3-Methyl-2-oxobutanoic acid + L-Alanine (R01215, EC 2.6.1.66). Catalysed by alanine-synthesizing transaminase: J112_01815.
  3-Methyl-2-oxobutanoic acid <=> [Dihydrolipoyllysine-residue (2-methylpropanoyl)transferase] S-(2-methylpropanoyl)dihydrolipoyllysine. 3-Methyl-2-oxobutanoic acid + Enzyme N6-(lipoyl)lysine <=> [Dihydrolipoyllysine-residue (2-methylpropanoyl)transferase] S-(2-methylpropanoyl)dihydrolipoyllysine + CO2 (R01701, EC 1.2.4.4). Catalysed by 2-oxoisovalerate dehydrogenase E1 component subunit alpha: J112_13395; 2-oxoisovalerate dehydrogenase E1 component subunit beta: J112_13390.
  2-Oxobutanoate <=> 2-(alpha-Hydroxypropyl)thiamine diphosphate. 2-Oxobutanoate + Thiamin diphosphate <=> 2-(alpha-Hydroxypropyl)thiamine diphosphate + CO2 (R10996, EC 1.2.4.4). Catalysed by 2-oxoisovalerate dehydrogenase E1 component subunit alpha: J112_13395; 2-oxoisovalerate dehydrogenase E1 component subunit beta: J112_13390.
  2-(alpha-Hydroxypropyl)thiamine diphosphate <=> Enzyme N6-(S-propyldihydrolipoyl)lysine. 2-(alpha-Hydroxypropyl)thiamine diphosphate + Enzyme N6-(lipoyl)lysine <=> Enzyme N6-(S-propyldihydrolipoyl)lysine + Thiamin diphosphate (R10997, EC 1.2.4.4). Catalysed by 2-oxoisovalerate dehydrogenase E1 component subunit alpha: J112_13395; 2-oxoisovalerate dehydrogenase E1 component subunit beta: J112_13390.
  (S)-3-Methyl-2-oxopentanoic acid <=> [Dihydrolipoyllysine-residue (2-methylpropanoyl)transferase] S-(2-methylbutanoyl)dihydrolipoyllysine. (S)-3-Methyl-2-oxopentanoic acid + Enzyme N6-(lipoyl)lysine <=> [Dihydrolipoyllysine-residue (2-methylpropanoyl)transferase] S-(2-methylbutanoyl)dihydrolipoyllysine + CO2 (R04225, EC 1.2.4.4). Catalysed by 2-oxoisovalerate dehydrogenase E1 component subunit alpha: J112_13395; 2-oxoisovalerate dehydrogenase E1 component subunit beta: J112_13390.
  (S)-2-Methylbutanoyl-CoA <=> [Dihydrolipoyllysine-residue (2-methylpropanoyl)transferase] S-(2-methylbutanoyl)dihydrolipoyllysine. (S)-2-Methylbutanoyl-CoA + Enzyme N6-(dihydrolipoyl)lysine <=> CoA + [Dihydrolipoyllysine-residue (2-methylpropanoyl)transferase] S-(2-methylbutanoyl)dihydrolipoyllysine (R03174, EC 2.3.1.168). Catalysed by 2-oxoisovalerate dehydrogenase E2 component (dihydrolipoyl transacylase): J112_13385.
  D-Fructose 1-phosphate <=> Glycerone phosphate. D-Fructose 1-phosphate <=> Glycerone phosphate + D-Glyceraldehyde (R02568, EC 4.1.2.13). Catalysed by fructose-bisphosphate aldolase, class II: J112_01950.
  beta-D-Glucose <=> beta-D-Glucose 6-phosphate. ATP + beta-D-Glucose <=> ADP + beta-D-Glucose 6-phosphate (R01600, EC 2.7.1.2). Catalysed by glucokinase: J112_03485.
  beta-D-Glucose <=> beta-D-Glucose 6-phosphate. Polyphosphate + beta-D-Glucose <=> Polyphosphate + beta-D-Glucose 6-phosphate (R02187, EC 2.7.1.63). Catalysed by polyphosphate glucokinase: J112_14480.
  CTP <=> CMP. CTP + H2O <=> CMP + Diphosphate (R00515, EC 3.6.1.9, 3.6.1.-). Catalysed by nucleoside triphosphate diphosphatase: J112_05505; nucleoside triphosphate pyrophosphatase: J112_17640.
  Cytidine <=> Uridine. Cytidine + H2O <=> Uridine + Ammonia (R01878, EC 3.5.4.5). Catalysed by cytidine deaminase: J112_17815.
  CDP <=> CMP. ATP + CMP <=> ADP + CDP (R00512, EC 2.7.4.25). Catalysed by CMP/dCMP kinase: cmk (J112_09135).
  dCTP <=> dUTP. dCTP + H2O <=> dUTP + Ammonia (R02325, EC 3.5.4.13). Catalysed by dCTP deaminase: dcd (J112_01740).
  dUDP <=> dUMP. ATP + dUMP <=> ADP + dUDP (R02098, EC 2.7.4.9). Catalysed by dTMP kinase: J112_17450.
  (S)-5-Amino-3-oxohexanoic acid <=> L-3-Aminobutyryl-CoA. (S)-5-Amino-3-oxohexanoic acid + Acetyl-CoA <=> L-3-Aminobutyryl-CoA + Acetoacetate (R10564, EC 2.3.1.247). Catalysed by 3-keto-5-aminohexanoate cleavage enzyme: J112_09165.
  D-Proline <=> 1-Pyrroline-2-carboxylate. D-Proline + Oxygen <=> 1-Pyrroline-2-carboxylate + Hydrogen peroxide (R02894, EC 1.4.3.3). Catalysed by D-amino-acid oxidase: J112_10150.
  L-Serine <=> Dehydroalanine. L-Serine <=> Dehydroalanine + H2O (R00590, EC 4.3.1.17). Catalysed by L-serine dehydratase: J112_00370.
  L-Serine <=> L-Cysteine. L-Serine + Hydrogen sulfide <=> L-Cysteine + H2O (R00891, EC 4.2.1.22). Catalysed by cystathionine beta-synthase: J112_05815.
  L-Serine <=> 5,10-Methylenetetrahydromethanopterin. L-Serine + 5,6,7,8-Tetrahydromethanopterin <=> 5,10-Methylenetetrahydromethanopterin + Glycine + H2O (R09099, EC 2.1.2.1). Catalysed by glycine hydroxymethyltransferase: glyA.
  Chitobiose <=> N-Acetyl-D-glucosamine. Chitobiose + H2O <=> 2 N-Acetyl-D-glucosamine (R00022, EC 3.2.1.52). Catalysed by beta-N-acetylhexosaminidase: J112_01290.
  Uroporphyrinogen I <=> Coproporphyrinogen I. Uroporphyrinogen I <=> Coproporphyrinogen I + 4 CO2 (R04972, EC 4.1.1.37). Catalysed by uroporphyrinogen decarboxylase: hemE.
  Protoporphyrin <=> Magnesium protoporphyrin. ATP + Protoporphyrin + Magnesium cation + H2O <=> ADP + Orthophosphate + Magnesium protoporphyrin + 2 H+ (R03877, EC 6.6.1.1). Catalysed by magnesium chelatase subunit D: J112_15260; magnesium chelatase subunit I: J112_05170.
  Heme <=> Heme O. Heme + H2O + trans,trans-Farnesyl diphosphate <=> Heme O + Diphosphate (R07411, EC 2.5.1.141). Catalysed by heme o synthase: J112_07805.
  Heme O <=> Heme A. Heme O + H2O + 2 Acceptor <=> Heme A + 2 Reduced acceptor (R07412, EC 1.17.99.9). Catalysed by heme a synthase: J112_07825.
  Hydroxyproline <=> L-1-Pyrroline-3-hydroxy-5-carboxylate. Hydroxyproline + NAD+ <=> L-1-Pyrroline-3-hydroxy-5-carboxylate + NADH + H+ (R03291, EC 1.5.1.2). Catalysed by pyrroline-5-carboxylate reductase: J112_02670.
